Ribosome - Wolbachia endosymbiont of Litomosoides sigmodontis
KEGG pathway wel03010
Organism: Wolbachia endosymbiont of Litomosoides sigmodontis (Prokaryotes > Bacteria > Alphaproteobacteria > Wolbachia)
The steps and any description are KEGG's general ones. This genome's genes are matched to them by orthology.
Class: Genetic Information Processing > Translation

## Genes
GOY07_01705: 16S ribosomal RNA [K01977]
GOY07_01365: 23S ribosomal RNA [K01980]
rrf (GOY07_01370): 5S ribosomal RNA [K01985]
GOY07_03690: 30S ribosomal protein S1 [K02945]
rpsB (GOY07_01860): 30S ribosomal protein S2 [K02967]
rpsC (GOY07_01100): 30S ribosomal protein S3 [K02982]
rpsD (GOY07_01880): 30S ribosomal protein S4 [K02986]
rpsE (GOY07_01155): 30S ribosomal protein S5 [K02988]
GOY07_02065: 30S ribosomal protein S6 [K02990]
rpsG (GOY07_01050): 30S ribosomal protein S7 [K02992]
rpsH (GOY07_01140): 30S ribosomal protein S8 [K02994]
rpsI (GOY07_00825): 30S ribosomal protein S9 [K02996]
rpsJ (GOY07_01065): 30S ribosomal protein S10 [K02946]
rpsK (GOY07_01180): 30S ribosomal protein S11 [K02948]
GOY07_01045: 30S ribosomal protein S12 [K02950]
rpsM (GOY07_01175): 30S ribosomal protein S13 [K02952]
rpsN (GOY07_01135): 30S ribosomal protein S14 [K02954]
rpsO (GOY07_02545): 30S ribosomal protein S15 [K02956]
rpsP (GOY07_03570): 30S ribosomal protein S16 [K02959]
rpsQ (GOY07_01115): 30S ribosomal protein S17 [K02961]
rpsR (GOY07_02070): 30S ribosomal protein S18 [K02963]
rpsS (GOY07_01090): 30S ribosomal protein S19 [K02965]
rpsT (GOY07_03450): 30S ribosomal protein S20 [K02968]
rpsU (GOY07_00480): 30S ribosomal protein S21 [K02970]
GOY07_02670: 50S ribosomal protein L1 [K02863]
rplB (GOY07_01085): 50S ribosomal protein L2 [K02886]
rplC (GOY07_01070): 50S ribosomal protein L3 [K02906]
rplD (GOY07_01075): 50S ribosomal protein L4 [K02926]
rplE (GOY07_01130): 50S ribosomal protein L5 [K02931]
rplF (GOY07_01145): 50S ribosomal protein L6 [K02933]
GOY07_02075: 50S ribosomal protein L9 [K02939]
GOY07_02665: 50S ribosomal protein L10 [K02864]
GOY07_02675: 50S ribosomal protein L11 [K02867]
rplL (GOY07_02660): 50S ribosomal protein L7/L12 [K02935]
rplM (GOY07_00820): 50S ribosomal protein L13 [K02871]
rplN (GOY07_01120): 50S ribosomal protein L14 [K02874]
GOY07_01160: 50S ribosomal protein L15 [K02876]
rplP (GOY07_01105): 50S ribosomal protein L16 [K02878]
rplQ (GOY07_01190): 50S ribosomal protein L17 [K02879]
GOY07_01150: 50S ribosomal protein L18 [K02881]
rplS (GOY07_00215): 50S ribosomal protein L19 [K02884]
rplT (GOY07_02725): 50S ribosomal protein L20 [K02887]
rplU (GOY07_01315): 50S ribosomal protein L21 [K02888]
rplV (GOY07_01095): 50S ribosomal protein L22 [K02890]
GOY07_01080: 50S ribosomal protein L23 [K02892]
GOY07_01125: 50S ribosomal protein L24 [K02895]
GOY07_02490: 50S ribosomal protein L25/general stress protein Ctc [K02897]
rpmA (GOY07_01320): 50S ribosomal protein L27 [K02899]
rpmB (GOY07_01265): 50S ribosomal protein L28 [K02902]
GOY07_01110: 50S ribosomal protein L29 [K02904]
rpmE (GOY07_00725): 50S ribosomal protein L31 [K02909]
rpmF (GOY07_03185): 50S ribosomal protein L32 [K02911]
rpmG (GOY07_02095): 50S ribosomal protein L33 [K02913]
rpmH (GOY07_01385): 50S ribosomal protein L34 [K02914]
rpmI (GOY07_02730): 50S ribosomal protein L35 [K02916]
rpmJ (GOY07_02570): 50S ribosomal protein L36 [K02919]
